# Metabolic pathways - Acinetobacter sp. LUNF3 (part 4 of 4)
KEGG pathway acif01100
Organism: Acinetobacter sp. LUNF3 (Prokaryotes > Bacteria > other Gammaproteobacteria > Acinetobacter)
Projected from a reference pathway through KEGG orthologs, so not all of it need apply to this organism.
Only part of this genome's gene assignments is listed here.

[Further reactions]
  (2E)-Octadecenoyl-[acp] <=> Octadecanoyl-[acyl-carrier protein]. (2E)-Octadecenoyl-[acp] + NADH + H+ <=> Octadecanoyl-[acyl-carrier protein] + NAD+ (R07765, EC 1.3.1.9). Catalysed by enoyl-[acyl-carrier protein] reductase I: MN200_13650.
  Pantetheine 4'-phosphate <=> Dephospho-CoA. Dephospho-CoA + H2O <=> Pantetheine 4'-phosphate + AMP (R03036, EC 3.6.1.9). Catalysed by nucleoside triphosphate diphosphatase: mazG (MN200_03045).
  (S)-3-Hydroxybutanoyl-CoA <=> (R)-3-Hydroxybutanoyl-CoA (R03276, EC 5.1.2.3). Catalysed by 3-hydroxyacyl-CoA dehydrogenase / enoyl-CoA hydratase / 3-hydroxybutyryl-CoA epimerase / enoyl-CoA isomerase: fadB.
  Propanoyl-CoA <=> Propanoyl phosphate. Propanoyl-CoA + Orthophosphate <=> Propanoyl phosphate + CoA (R00921, EC 2.3.1.8). Catalysed by phosphate acetyltransferase: pta.
  Propanoyl-CoA <=> 2-Methylacetoacetyl-CoA. Propanoyl-CoA + Acetyl-CoA <=> CoA + 2-Methylacetoacetyl-CoA (R00927, EC 2.3.1.16). Catalysed by acetyl-CoA acyltransferase: fadA.
  L-Glutamate <=> L-Glutamine. L-Glutamine + H2O <=> L-Glutamate + Ammonia (R00256, EC 6.3.5.5). Catalysed by carbamoyl-phosphate synthase large subunit: carB; carbamoyl-phosphate synthase small subunit: carA.
  L-Glutamate <=> D-Glutamate (R00260, EC 5.1.1.3). Catalysed by glutamate racemase: murI (MN200_02100).
  2-Oxoglutarate <=> L-Glutamate. 2 L-Glutamate + NADP+ <=> L-Glutamine + 2-Oxoglutarate + NADPH + H+ (R00114, EC 1.4.1.13). Catalysed by glutamate synthase (NADPH) large chain: gltB.
  L-Glutamate <=> (S)-1-Pyrroline-5-carboxylate. (S)-1-Pyrroline-5-carboxylate + NAD+ + 2 H2O <=> L-Glutamate + NADH + H+ (R00707, EC 1.2.1.88). Catalysed by RHH-type transcriptional regulator, proline utilization regulon repressor / proline dehydrogenase / delta 1-pyrroline-5-carboxylate dehydrogenase: putA.
  (4R)-4-Hydroxy-2-oxoglutarate <=> L-erythro-4-Hydroxyglutamate. L-erythro-4-Hydroxyglutamate + 2-Oxoglutarate <=> (4R)-4-Hydroxy-2-oxoglutarate + L-Glutamate (R05052, EC 2.6.1.1). Catalysed by aspartate aminotransferase: MN200_06735.
  L-erythro-4-Hydroxyglutamate <=> L-1-Pyrroline-3-hydroxy-5-carboxylate. L-1-Pyrroline-3-hydroxy-5-carboxylate + NAD+ + 2 H2O <=> L-erythro-4-Hydroxyglutamate + NADH + H+ (R04444, EC 1.2.1.88). Catalysed by RHH-type transcriptional regulator, proline utilization regulon repressor / proline dehydrogenase / delta 1-pyrroline-5-carboxylate dehydrogenase: putA.
  L-erythro-4-Hydroxyglutamate <=> L-1-Pyrroline-3-hydroxy-5-carboxylate. L-1-Pyrroline-3-hydroxy-5-carboxylate + NADP+ + 2 H2O <=> L-erythro-4-Hydroxyglutamate + NADPH + H+ (R04445, EC 1.2.1.88). Catalysed by RHH-type transcriptional regulator, proline utilization regulon repressor / proline dehydrogenase / delta 1-pyrroline-5-carboxylate dehydrogenase: putA.
  L-erythro-4-Hydroxyglutamate <=> L-4-Hydroxyglutamate semialdehyde. L-erythro-4-Hydroxyglutamate + NADH + H+ <=> L-4-Hydroxyglutamate semialdehyde + NAD+ + H2O (R05051, EC 1.2.1.88). Catalysed by RHH-type transcriptional regulator, proline utilization regulon repressor / proline dehydrogenase / delta 1-pyrroline-5-carboxylate dehydrogenase: putA.
  Pyruvate <=> (S)-Lactate. (S)-Lactate + 2 Ferricytochrome c <=> Pyruvate + 2 Ferrocytochrome c + 2 H+ (R00196, EC 1.1.2.3). Catalysed by L-lactate dehydrogenase (cytochrome): lldD (MN200_05885).
  Pyruvate <=> Acetyl-CoA. Pyruvate + CoA + NAD+ <=> Acetyl-CoA + CO2 + NADH + H+ (R00209, EC 1.2.1.104). Catalysed by pyruvate dehydrogenase E1 component: aceE (MN200_15405); dihydrolipoyl dehydrogenase: MN200_13775.
  Pyruvate <=> (R)-Lactate. (R)-Lactate + NAD+ <=> Pyruvate + NADH + H+ (R00704, EC 1.1.1.28). Catalysed by D-lactate dehydrogenase (quinone): dld (MN200_05890).
  L-Cysteate <=> 3-Sulfopyruvate. L-Cysteate + 2-Oxoglutarate <=> 3-Sulfopyruvate + L-Glutamate (R02433, EC 2.6.1.1). Catalysed by aspartate aminotransferase: MN200_06735.
  3-Sulfinylpyruvate <=> 3-Sulfino-L-alanine. 3-Sulfino-L-alanine + 2-Oxoglutarate <=> 3-Sulfinylpyruvate + L-Glutamate (R02619, EC 2.6.1.1). Catalysed by aspartate aminotransferase: MN200_06735.
  Pyruvate <=> (R)-Lactate. (R)-Lactate + Quinone <=> Pyruvate + Hydroquinone (R11591, EC 1.1.5.12). Catalysed by D-lactate dehydrogenase (quinone): dld.
  Mercaptopyruvate <=> L-Cysteine. L-Cysteine + 2-Oxoglutarate <=> Mercaptopyruvate + Glutamate (R00896, EC 2.6.1.1). Catalysed by aspartate aminotransferase: MN200_06735.
  Oxaloacetate <=> L-Aspartate. L-Aspartate + H2O + Oxygen <=> Oxaloacetate + Ammonia + Hydrogen peroxide (R00357, EC 1.4.3.16). Catalysed by L-aspartate oxidase: nadB.
  2-Oxoglutarate <=> Succinyl-CoA. 2-Oxoglutarate + CoA + NAD+ <=> Succinyl-CoA + CO2 + NADH + H+ (R08549, EC 1.2.1.105). Catalysed by dihydrolipoyl dehydrogenase: MN200_13775; 2-oxoglutarate dehydrogenase E2 component (dihydrolipoamide succinyltransferase): odhB.
  2-Methylpropanoyl-CoA <=> 2-Methylprop-2-enoyl-CoA. 2-Methylpropanoyl-CoA + Acceptor <=> 2-Methylprop-2-enoyl-CoA + Reduced acceptor (R02661, EC 1.3.8.7). Catalysed by acyl-CoA dehydrogenase: MN200_08195, MN200_08720.
  2-Methylprop-2-enoyl-CoA <=> (S)-3-Hydroxyisobutyryl-CoA. 2-Methylprop-2-enoyl-CoA + H2O <=> (S)-3-Hydroxyisobutyryl-CoA (R04224, EC 4.2.1.17). Catalysed by 3-hydroxyacyl-CoA dehydrogenase / enoyl-CoA hydratase / 3-hydroxybutyryl-CoA epimerase / enoyl-CoA isomerase: fadB.
  L-Phenylalanine <=> 2-Phenylacetamide. L-Phenylalanine + Oxygen <=> 2-Phenylacetamide + CO2 (R00698, EC 1.11.1.21). Catalysed by catalase-peroxidase: katG (MN200_02275).
  4-Coumaryl alcohol <=> p-Hydroxyphenyl lignin (R04007, EC 1.11.1.21). Catalysed by catalase-peroxidase: katG.
  Coniferyl alcohol <=> Guaiacyl lignin (R02596, EC 1.11.1.21). Catalysed by catalase-peroxidase: katG.
  Sinapyl alcohol <=> Syringyl lignin (R03919, EC 1.11.1.21). Catalysed by catalase-peroxidase: katG.
  Itaconate <=> Itaconyl-CoA. ATP + Itaconate + CoA <=> ADP + Orthophosphate + Itaconyl-CoA (R02404, EC 6.2.1.5). Catalysed by succinyl-CoA synthetase alpha subunit: sucD; succinyl-CoA synthetase beta subunit: sucC.
  GTP <=> GMP. GTP + H2O <=> GMP + Diphosphate (R00426, EC 3.6.1.9). Catalysed by nucleoside triphosphate diphosphatase: mazG.
  GTP <=> Guanosine 3'-diphosphate 5'-triphosphate. ATP + GTP <=> AMP + Guanosine 3'-diphosphate 5'-triphosphate (R00429, EC 2.7.6.5). Catalysed by GTP pyrophosphokinase: MN200_03035; GTP diphosphokinase / guanosine-3',5'-bis(diphosphate) 3'-diphosphatase: MN200_14570.
  Guanosine 3'-diphosphate 5'-triphosphate <=> Guanosine 3',5'-bis(diphosphate). Guanosine 3'-diphosphate 5'-triphosphate + H2O <=> Guanosine 3',5'-bis(diphosphate) + Orthophosphate (R03409, EC 3.6.1.11, 3.6.1.40). Catalysed by exopolyphosphatase / guanosine-5'-triphosphate,3'-diphosphate pyrophosphatase: ppx (MN200_03205).
  Guanosine 3',5'-bis(diphosphate) <=> GDP. Guanosine 3',5'-bis(diphosphate) + H2O <=> GDP + Diphosphate (R00336, EC 3.1.7.2). Catalysed by GTP diphosphokinase / guanosine-3',5'-bis(diphosphate) 3'-diphosphatase: MN200_14570.
  GTP <=> 3',5'-Cyclic GMP. GTP <=> 3',5'-Cyclic GMP + Diphosphate (R00434, EC 4.6.1.1). Catalysed by adenylate cyclase: MN200_07730.
  Guanine <=> GMP. GMP + Diphosphate <=> Guanine + 5-Phospho-alpha-D-ribose 1-diphosphate (R01229, EC 2.4.2.8). Catalysed by hypoxanthine phosphoribosyltransferase: hpt (MN200_16085).
  Xanthine <=> Xanthosine 5'-phosphate. Xanthosine 5'-phosphate + Diphosphate <=> Xanthine + 5-Phospho-alpha-D-ribose 1-diphosphate (R02142, EC 2.4.2.8). Catalysed by hypoxanthine phosphoribosyltransferase: hpt.
  Xanthosine 5'-phosphate <=> Xanthosine. Xanthosine 5'-phosphate + H2O <=> Xanthosine + Orthophosphate (R02719, EC 3.1.3.5). Catalysed by 5'/3'-nucleotidase: surE.
  dGTP <=> dGMP. dGTP + H2O <=> dGMP + Diphosphate (R01855, EC 3.6.1.-). Catalysed by XTP/dITP diphosphohydrolase: rdgB (MN200_02625).
  Deoxyguanosine <=> dGMP. dGMP + H2O <=> Deoxyguanosine + Orthophosphate (R01968, EC 3.1.3.5). Catalysed by 5'/3'-nucleotidase: surE.
  Tetrahydrofolate <=> 10-Formyltetrahydrofolate. 10-Formyltetrahydrofolate + H2O <=> Formate + Tetrahydrofolate (R00944, EC 3.5.1.10). Catalysed by formyltetrahydrofolate deformylase: purU (MN200_02530).
  Tetrahydrofolate <=> 10-Formyltetrahydrofolate. L-Methionyl-tRNA + 10-Formyltetrahydrofolate <=> Tetrahydrofolate + N-Formylmethionyl-tRNA (R03940, EC 2.1.2.9). Catalysed by methionyl-tRNA formyltransferase: fmt (MN200_15920).
  Tetrahydrofolate <=> 5,10-Methenyltetrahydrofolate. 5'-Phosphoribosylglycinamide + 5,10-Methenyltetrahydrofolate + H2O <=> 5'-Phosphoribosyl-N-formylglycinamide + Tetrahydrofolate (R04326, EC 2.1.2.2). Catalysed by phosphoribosylglycinamide formyltransferase 1: purN.
  Adenosine <=> Adenine. Adenosine + Orthophosphate <=> Adenine + alpha-D-Ribose 1-phosphate (R01561, EC 2.4.2.1). Catalysed by purine-nucleoside/S-methyl-5'-thioadenosine phosphorylase / adenosine deaminase: pgeF.
  ATP <=> AMP. ATP + H2O <=> AMP + Diphosphate (R00087, EC 3.6.1.9). Catalysed by nucleoside triphosphate diphosphatase: mazG.
  ATP <=> 3',5'-Cyclic AMP. ATP <=> 3',5'-Cyclic AMP + Diphosphate (R00089, EC 4.6.1.1). Catalysed by adenylate cyclase: MN200_07730.
  3',5'-Cyclic AMP <=> AMP. 3',5'-Cyclic AMP + H2O <=> AMP (R00191, EC 3.1.4.53). Catalysed by 3',5'-cyclic-AMP phosphodiesterase: cpdA (MN200_01420).
  dADP <=> dAMP. ATP + dAMP <=> ADP + dADP (R01547, EC 2.7.4.3). Catalysed by adenylate kinase: adk.
  dAMP <=> Deoxyadenosine. dAMP + H2O <=> Deoxyadenosine + Orthophosphate (R02088, EC 3.1.3.5). Catalysed by 5'/3'-nucleotidase: surE.
  Dimethyl sulfone <=> Methanesulfonic acid. Dimethyl sulfone + 2 Reduced FMN + 2 Oxygen <=> Methanesulfonic acid + Formaldehyde + 2 FMN + 2 H2O (R10203, EC 1.14.14.35). Catalysed by dimethylsulfone monooxygenase: sfnG (MN200_15280).
  Methanesulfonic acid <=> Sulfite. Methanesulfonic acid + Reduced FMN + Oxygen <=> FMN + Sulfite + H2O + Formaldehyde (R10206, EC 1.14.14.34, 1.14.14.5). Catalysed by alkanesulfonate monooxygenase: ssuD (MN200_00205).
  IMP <=> Hypoxanthine. IMP + Diphosphate <=> Hypoxanthine + 5-Phospho-alpha-D-ribose 1-diphosphate (R01132, EC 2.4.2.8). Catalysed by hypoxanthine phosphoribosyltransferase: hpt.
  Dimethylallyl diphosphate <=> tRNA containing 6-isopentenyladenosine. Dimethylallyl diphosphate + tRNA adenine <=> Diphosphate + tRNA containing 6-isopentenyladenosine (R01122, EC 2.5.1.75). Catalysed by tRNA dimethylallyltransferase: miaA (MN200_07230).
  D-Fructose 1-phosphate <=> Glycerone phosphate. D-Fructose 1-phosphate <=> Glycerone phosphate + D-Glyceraldehyde (R02568, EC 4.1.2.13). Catalysed by fructose-bisphosphate aldolase, class II: fba.
  CTP <=> CMP. CTP + H2O <=> CMP + Diphosphate (R00515, EC 3.6.1.9). Catalysed by nucleoside triphosphate diphosphatase: mazG.
  CMP <=> Cytidine. CMP + H2O <=> Cytidine + Orthophosphate (R00511, EC 3.1.3.5). Catalysed by 5'/3'-nucleotidase: surE.
  CDP <=> CMP. ATP + CMP <=> ADP + CDP (R00512, EC 2.7.4.25). Catalysed by CMP/dCMP kinase: cmk (MN200_07365).
  dCTP <=> dUTP. dCTP + H2O <=> dUTP + Ammonia (R02325, EC 3.5.4.13). Catalysed by dCTP deaminase: dcd (MN200_04850).
  dUDP <=> dUMP. ATP + dUMP <=> ADP + dUDP (R02098, EC 2.7.4.9). Catalysed by dTMP kinase: tmk.
  L-Serine <=> 5,10-Methylenetetrahydromethanopterin. L-Serine + 5,6,7,8-Tetrahydromethanopterin <=> 5,10-Methylenetetrahydromethanopterin + Glycine + H2O (R09099, EC 2.1.2.1). Catalysed by glycine hydroxymethyltransferase: MN200_11095.
  Chitobiose <=> N-Acetyl-D-glucosamine. Chitobiose + H2O <=> 2 N-Acetyl-D-glucosamine (R00022, EC 3.2.1.52). Catalysed by beta-N-acetylhexosaminidase: nagZ (MN200_02750).
  Uroporphyrinogen I <=> Coproporphyrinogen I. Uroporphyrinogen I <=> Coproporphyrinogen I + 4 CO2 (R04972, EC 4.1.1.37). Catalysed by uroporphyrinogen decarboxylase: hemE.
  Heme <=> Heme O. Heme + H2O + trans,trans-Farnesyl diphosphate <=> Heme O + Diphosphate (R07411, EC 2.5.1.141). Catalysed by heme o synthase: cyoE (MN200_10075).
  Hydroxyproline <=> L-1-Pyrroline-3-hydroxy-5-carboxylate. Hydroxyproline + NAD+ <=> L-1-Pyrroline-3-hydroxy-5-carboxylate + NADH + H+ (R03291, EC 1.5.1.2). Catalysed by pyrroline-5-carboxylate reductase: proC.
  Hydroxyproline <=> L-1-Pyrroline-3-hydroxy-5-carboxylate. Hydroxyproline + NADP+ <=> L-1-Pyrroline-3-hydroxy-5-carboxylate + NADPH + H+ (R03293, EC 1.5.1.2). Catalysed by pyrroline-5-carboxylate reductase: proC.
  UMP <=> UTP. UTP + H2O <=> UMP + Diphosphate (R00662, EC 3.6.1.9). Catalysed by nucleoside triphosphate diphosphatase: mazG.
  UMP <=> Uridine. UMP + H2O <=> Uridine + Orthophosphate (R00963, EC 3.1.3.5). Catalysed by 5'/3'-nucleotidase: surE.
  UMP <=> Uracil. UMP + Diphosphate <=> Uracil + 5-Phospho-alpha-D-ribose 1-diphosphate (R00966, EC 2.4.2.9). Catalysed by uracil phosphoribosyltransferase: upp (MN200_12380).
  Thiamin diphosphate <=> Thiamin monophosphate. Thiamin diphosphate + H2O <=> Thiamin monophosphate + Orthophosphate (R00615, EC 3.6.1.-). Catalysed by ribosome biogenesis GTPase / thiamine phosphate phosphatase: rsgA.
  Thiamin diphosphate <=> Thiamin triphosphate. Thiamin diphosphate + ADP <=> Thiamin triphosphate + AMP (R11319, EC 2.7.4.3). Catalysed by adenylate kinase: adk.
  2-Polyprenyl-6-methoxyphenol <=> 2-Polyprenyl-6-methoxy-1,4-benzoquinone. 2-Polyprenyl-6-methoxyphenol + Oxygen <=> 2-Polyprenyl-6-methoxy-1,4-benzoquinone + H2O (R08773, EC 1.14.13.-). Catalysed by 2-octaprenyl-6-methoxyphenol hydroxylase: ubiH.
  2-Polyprenyl-6-methoxy-1,4-benzoquinone <=> 2-Polyprenyl-3-methyl-6-methoxy-1,4-benzoquinone. 2-Polyprenyl-6-methoxy-1,4-benzoquinone + S-Adenosyl-L-methionine <=> 2-Polyprenyl-3-methyl-6-methoxy-1,4-benzoquinone + S-Adenosyl-L-homocysteine (R08774). Catalysed by demethylmenaquinone methyltransferase / 2-methoxy-6-polyprenyl-1,4-benzoquinol methylase: ubiE.
  Links Ubiquinol and Ubiquinone. 2 Ubiquinol + Oxygen + 4 H+ <=> 2 Ubiquinone + 2 H2O + 4 H+ (R11325, EC 7.1.1.7). Catalysed by cytochrome bd ubiquinol oxidase subunit II: cydB (MN200_04325), cydB (MN200_09525).
  Links Ubiquinol and Ubiquinone. 2 Ubiquinol + Oxygen + 8 H+ <=> 2 Ubiquinone + 2 H2O + 8 H+ (R11335, EC 7.1.1.3). Catalysed by cytochrome o ubiquinol oxidase subunit I: cyoB (MN200_10060).
  meso-2,6-Diaminoheptanedioate <=> UDP-N-acetylmuramoyl-L-alanyl-gamma-D-glutamyl-meso-2,6-diaminopimelate. ATP + UDP-N-acetylmuramoyl-L-alanyl-D-glutamate + meso-2,6-Diaminoheptanedioate <=> ADP + Orthophosphate + UDP-N-acetylmuramoyl-L-alanyl-gamma-D-glutamyl-meso-2,6-diaminopimelate (R02788, EC 6.3.2.13). Catalysed by UDP-N-acetylmuramoyl-L-alanyl-D-glutamate--2,6-diaminopimelate ligase: MN200_14690.
  UDP-N-acetylmuramoyl-L-alanyl-D-glutamyl-6-carboxy-L-lysyl-D-alanyl-D-alanine <=> Undecaprenyl-diphospho-N-acetylmuramoyl-L-alanyl-D-glutamyl-meso-2,6-diaminopimeloyl-D-alanyl-D-alanine. UDP-N-acetylmuramoyl-L-alanyl-D-glutamyl-6-carboxy-L-lysyl-D-alanyl-D-alanine + di-trans,poly-cis-Undecaprenyl phosphate <=> UMP + Undecaprenyl-diphospho-N-acetylmuramoyl-L-alanyl-D-glutamyl-meso-2,6-diaminopimeloyl-D-alanyl-D-alanine (R05630, EC 2.7.8.13). Catalysed by phospho-N-acetylmuramoyl-pentapeptide-transferase: mraY (MN200_14680).
  Undecaprenyl-diphospho-N-acetylmuramoyl-L-alanyl-D-glutamyl-meso-2,6-diaminopimeloyl-D-alanyl-D-alanine <=> Undecaprenyl-diphospho-N-acetylmuramoyl-(N-acetylglucosamine)-L-alanyl-D-glutamyl-meso-2,6-diaminopimeloyl-D-alanyl-D-alanine. Undecaprenyl-diphospho-N-acetylmuramoyl-L-alanyl-D-glutamyl-meso-2,6-diaminopimeloyl-D-alanyl-D-alanine + UDP-N-acetyl-alpha-D-glucosamine <=> Undecaprenyl-diphospho-N-acetylmuramoyl-(N-acetylglucosamine)-L-alanyl-D-glutamyl-meso-2,6-diaminopimeloyl-D-alanyl-D-alanine + UDP (R05032, EC 2.4.1.227). Catalysed by UDP-N-acetylglucosamine--N-acetylmuramyl-(pentapeptide) pyrophosphoryl-undecaprenol N-acetylglucosamine transferase: murG (MN200_15450).
  UDP-glucose <=> D-Glucose 1-phosphate. UDP-glucose + H2O <=> UMP + D-Glucose 1-phosphate (R00287, EC 3.6.1.9). Catalysed by nucleoside triphosphate diphosphatase: mazG.
  alpha,alpha'-Trehalose 6-phosphate <=> alpha,alpha-Trehalose. alpha,alpha'-Trehalose 6-phosphate + H2O <=> alpha,alpha-Trehalose + Orthophosphate (R02778, EC 3.1.3.12). Catalysed by trehalose 6-phosphate phosphatase: otsB (MN200_16415).
  3-Hydroxyanthranilate <=> Cinnavalininate. 2 3-Hydroxyanthranilate + 4 Oxygen <=> Cinnavalininate + 2 Superoxide + 2 Hydrogen peroxide + 2 H+ (R02670, EC 1.11.1.21, 1.11.1.6). Catalysed by catalase: MN200_04005; catalase-peroxidase: katG.
  Nicotinate D-ribonucleotide <=> Nicotinate. Nicotinate D-ribonucleotide + Diphosphate + ADP + Orthophosphate <=> Nicotinate + 5-Phospho-alpha-D-ribose 1-diphosphate + ATP + H2O + H+ (R01724, EC 6.3.4.21). Catalysed by nicotinate phosphoribosyltransferase: pncB (MN200_15680).
  Nicotinate <=> Nicotinamide. Nicotinamide + H2O <=> Nicotinate + Ammonia (R01268, EC 3.5.1.19). Catalysed by nicotinamidase/pyrazinamidase: pncA (MN200_15720).
  Nicotinate D-ribonucleotide <=> Deamino-NAD+. Deamino-NAD+ + H2O <=> AMP + Nicotinate D-ribonucleotide (R03004, EC 3.6.1.22, 3.6.1.9). Catalysed by NAD+ diphosphatase: nudC (MN200_04065), nudC (MN200_05760); nucleoside triphosphate diphosphatase: mazG.
  Nicotinate D-ribonucleotide <=> Nicotinate D-ribonucleoside. Nicotinate D-ribonucleotide + H2O <=> Nicotinate D-ribonucleoside + Orthophosphate (R03346, EC 3.1.3.5). Catalysed by 5'/3'-nucleotidase: surE.
  NAD+ <=> NADP+. NADPH + NAD+ <=> NADP+ + NADH (R00112, EC 1.6.1.1). Catalysed by NAD(P) transhydrogenase: sthA (MN200_05995).
  dGDP <=> dGMP. ATP + dGMP <=> ADP + dGDP (R02090, EC 2.7.4.8). Catalysed by guanylate kinase: gmk.
  dCDP <=> dCMP. ATP + dCMP <=> ADP + dCDP (R01665, EC 2.7.4.25). Catalysed by CMP/dCMP kinase: cmk.
  L-Alanine <=> D-Alanine (R00401, EC 5.1.1.1). Catalysed by alanine racemase: alr (MN200_03525), alr (MN200_10110).
  Indole <=> L-Tryptophan. L-Serine + Indole <=> L-Tryptophan + H2O (R00674, EC 4.2.1.20). Catalysed by tryptophan synthase alpha chain: trpA.
  O-Phospho-L-serine <=> L-Cysteine. O-Phospho-L-serine + Hydrogen sulfide <=> L-Cysteine + Orthophosphate (R07274, EC 2.5.1.47). Catalysed by cysteine synthase: cysK.
  dTTP <=> dTMP. dTTP + H2O <=> dTMP + Diphosphate (R11323, EC 3.6.1.9). Catalysed by nucleoside triphosphate diphosphatase: mazG.
  Thymidine <=> dTMP. dTMP + H2O <=> Thymidine + Orthophosphate (R01569, EC 3.1.3.5). Catalysed by 5'/3'-nucleotidase: surE.
  7,8-Diaminononanoate <=> 8-Amino-7-(carboxyamino)nonanoate. 7,8-Diaminononanoate + CO2 <=> 8-Amino-7-(carboxyamino)nonanoate (R12933, EC 6.3.3.3). Catalysed by dethiobiotin synthetase: bioD.
  3-Hydroxypimeloyl-CoA <=> 3-Oxopimeloyl-CoA. 3-Hydroxypimeloyl-CoA + NAD+ <=> 3-Oxopimeloyl-CoA + NADH + H+ (R05305, EC 1.1.1.35). Catalysed by 3-hydroxyacyl-CoA dehydrogenase / enoyl-CoA hydratase / 3-hydroxybutyryl-CoA epimerase / enoyl-CoA isomerase: fadB.
  3-Oxopimeloyl-CoA <=> Glutaryl-CoA. 3-Oxopimeloyl-CoA + CoA <=> Glutaryl-CoA + Acetyl-CoA (R05586, EC 2.3.1.16). Catalysed by acetyl-CoA acyltransferase: fadA.
  Urea-1-carboxylate <=> CO2. Urea-1-carboxylate + H2O <=> 2 CO2 + 2 Ammonia (R00005, EC 3.5.1.54). Catalysed by allophanate hydrolase: atzF (MN200_12515).
  HCO3- <=> CO2. HCO3- + H+ <=> CO2 + H2O (R10092, EC 4.2.1.1). Catalysed by carbonic anhydrase: MN200_04670.
  O-Acetyl-L-serine <=> S-Sulfo-L-cysteine. O-Acetyl-L-serine + Thiosulfate <=> S-Sulfo-L-cysteine + Acetate (R03132, EC 2.5.1.144). Catalysed by S-sulfo-L-cysteine synthase (O-acetyl-L-serine-dependent): cysM (MN200_03020).
  S-Formylglutathione <=> Formate. S-Formylglutathione + H2O <=> Formate + Glutathione (R00527, EC 3.1.2.12). Catalysed by S-formylglutathione hydrolase: fghA (MN200_04255).
  Ureidoacrylate <=> Aminoacrylate. Ureidoacrylate + H2O <=> Aminoacrylate + Carbamate (R09980, EC 3.5.1.110). Catalysed by ureidoacrylate peracid hydrolase: rutB.
  L-Glutamate 5-semialdehyde <=> L-Glutamate. L-Glutamate 5-semialdehyde + NAD+ + H2O <=> L-Glutamate + NADH + H+ (R00245, EC 1.2.1.88). Catalysed by RHH-type transcriptional regulator, proline utilization regulon repressor / proline dehydrogenase / delta 1-pyrroline-5-carboxylate dehydrogenase: putA.
  sn-Glycerol 3-phosphate <=> Glycerol. ATP + Glycerol <=> ADP + sn-Glycerol 3-phosphate (R00847, EC 2.7.1.30). Catalysed by glycerol kinase: glpK (MN200_03780).
  sn-Glycerol 3-phosphate <=> Glycerone phosphate. sn-Glycerol 3-phosphate + FAD <=> Glycerone phosphate + FADH2 (R00848, EC 1.1.5.3). Catalysed by glycerol-3-phosphate dehydrogenase: glpD (MN200_05365).
  Ethanolamine <=> Acetaldehyde. Ethanolamine <=> Acetaldehyde + Ammonia (R00749, EC 4.3.1.7). Catalysed by ethanolamine ammonia-lyase small subunit: eutC (MN200_07140).
  CDP-diacylglycerol <=> Phosphatidylglycerophosphate. CDP-diacylglycerol + sn-Glycerol 3-phosphate <=> CMP + Phosphatidylglycerophosphate (R01801, EC 2.7.8.5). Catalysed by CDP-diacylglycerol---glycerol-3-phosphate 3-phosphatidyltransferase: pgsA (MN200_01750).
  D-Glucose 6-phosphate <=> D-Fructose 6-phosphate (R00771, EC 5.3.1.9). Catalysed by glucose-6-phosphate isomerase: pgi.
  Cys-Gly <=> Glycine + L-Cysteine. Cys-Gly + H2O <=> L-Cysteine + Glycine (R00899, EC 3.4.11.2). Catalysed by aminopeptidase N: pepN (MN200_07455).
  R-S-Cysteinylglycine <=> S-Substituted L-cysteine. R-S-Cysteinylglycine + H2O <=> S-Substituted L-cysteine + Glycine (R04951, EC 3.4.11.2). Catalysed by aminopeptidase N: pepN.
  ITP <=> IMP. ITP + H2O <=> IMP + Diphosphate (R00720, EC 3.6.1.66). Catalysed by XTP/dITP diphosphohydrolase: rdgB; nucleoside triphosphate diphosphatase: mazG.
  ITP <=> IDP. ATP + IDP <=> ADP + ITP (R00722, EC 2.7.4.6). Catalysed by nucleoside-diphosphate kinase: ndk.
  Acyl-[acyl-carrier protein] <=> trans-2,3-Dehydroacyl-[acyl-carrier protein]. Acyl-[acyl-carrier protein] + NADP+ <=> trans-2,3-Dehydroacyl-[acyl-carrier protein] + NADPH + H+ (R01404, EC 1.3.1.10). Catalysed by enoyl-[acyl-carrier protein] reductase I: MN200_13650.
  Deoxycytidine <=> dCMP. dCMP + H2O <=> Deoxycytidine + Orthophosphate (R01664, EC 3.1.3.5). Catalysed by 5'/3'-nucleotidase: surE.
  Nicotinamide-beta-riboside <=> Nicotinamide D-ribonucleotide. Nicotinamide D-ribonucleotide + H2O <=> Nicotinamide-beta-riboside + Orthophosphate (R02323, EC 3.1.3.5). Catalysed by 5'/3'-nucleotidase: surE.
  Nicotinamide D-ribonucleotide <=> NAD+. NAD+ + H2O <=> AMP + Nicotinamide D-ribonucleotide (R00103, EC 3.6.1.22, 3.6.1.9). Catalysed by NAD+ diphosphatase: nudC; nucleoside triphosphate diphosphatase: mazG.
  Deoxyuridine <=> dUMP. dUMP + H2O <=> Deoxyuridine + Orthophosphate (R02102, EC 3.1.3.5). Catalysed by 5'/3'-nucleotidase: surE.
  (R)-S-Lactoylglutathione <=> Methylglyoxal. (R)-S-Lactoylglutathione <=> Glutathione + Methylglyoxal (R02530, EC 4.4.1.5). Catalysed by lactoylglutathione lyase: gloA (MN200_06880).
  beta-D-Fructose 6-phosphate <=> alpha-D-Glucose 6-phosphate. alpha-D-Glucose 6-phosphate <=> beta-D-Fructose 6-phosphate (R02740, EC 5.3.1.9). Catalysed by glucose-6-phosphate isomerase: pgi.
  (3R)-3-Hydroxyacyl-[acyl-carrier protein] <=> trans-2,3-Dehydroacyl-[acyl-carrier protein]. (3R)-3-Hydroxyacyl-[acyl-carrier protein] <=> trans-2,3-Dehydroacyl-[acyl-carrier protein] + H2O (R10208, EC 4.2.1.59). Catalysed by 3-hydroxyacyl-[acyl-carrier-protein] dehydratase: fabZ.
  UDP-N-acetylmuramoyl-L-alanine <=> UDP-N-acetylmuramoyl-L-alanyl-D-glutamate. ATP + UDP-N-acetylmuramoyl-L-alanine + D-Glutamate <=> ADP + Orthophosphate + UDP-N-acetylmuramoyl-L-alanyl-D-glutamate (R02783, EC 6.3.2.9). Catalysed by UDP-N-acetylmuramoylalanine--D-glutamate ligase: murD (MN200_01400).
  UDPMurNAc(oyl-L-Ala-D-gamma-Glu-L-Lys-D-Ala-D-Ala) <=> MurAc(oyl-L-Ala-D-gamma-Glu-L-Lys-D-Ala-D-Ala)-diphospho-undecaprenol. UDPMurNAc(oyl-L-Ala-D-gamma-Glu-L-Lys-D-Ala-D-Ala) + di-trans,poly-cis-Undecaprenyl phosphate <=> UMP + MurAc(oyl-L-Ala-D-gamma-Glu-L-Lys-D-Ala-D-Ala)-diphospho-undecaprenol (R05629, EC 2.7.8.13). Catalysed by phospho-N-acetylmuramoyl-pentapeptide-transferase: mraY.
  MurAc(oyl-L-Ala-D-gamma-Glu-L-Lys-D-Ala-D-Ala)-diphospho-undecaprenol <=> Undecaprenyl-diphospho-N-acetylmuramoyl-(N-acetylglucosamine)-L-alanyl-gamma-D-glutamyl-L-lysyl-D-alanyl-D-alanine. MurAc(oyl-L-Ala-D-gamma-Glu-L-Lys-D-Ala-D-Ala)-diphospho-undecaprenol + UDP-N-acetyl-alpha-D-glucosamine <=> Undecaprenyl-diphospho-N-acetylmuramoyl-(N-acetylglucosamine)-L-alanyl-gamma-D-glutamyl-L-lysyl-D-alanyl-D-alanine + UDP (R05662, EC 2.4.1.227). Catalysed by UDP-N-acetylglucosamine--N-acetylmuramyl-(pentapeptide) pyrophosphoryl-undecaprenol N-acetylglucosamine transferase: murG.
  XTP <=> Xanthosine 5'-phosphate. XTP + H2O <=> Xanthosine 5'-phosphate + Diphosphate (R02720, EC 3.6.1.66). Catalysed by XTP/dITP diphosphohydrolase: rdgB.
  UDP-N-acetylmuramoyl-L-alanine <=> UDP-N-acetylmuramate. ATP + UDP-N-acetylmuramate + L-Alanine <=> ADP + Orthophosphate + UDP-N-acetylmuramoyl-L-alanine (R03193, EC 6.3.2.8). Catalysed by UDP-N-acetylmuramate--alanine ligase: murC (MN200_15445).
  3'-AMP <=> Adenosine. 3'-AMP + H2O <=> Adenosine + Orthophosphate (R01562, EC 3.1.3.6). Catalysed by 5'/3'-nucleotidase: surE.
  3'-UMP <=> Uridine. 3'-UMP + H2O <=> Uridine + Orthophosphate (R01877, EC 3.1.3.6). Catalysed by 5'/3'-nucleotidase: surE.
  Carbamate <=> Carbamoyl phosphate. ATP + Carbamate <=> ADP + Carbamoyl phosphate (R01395, EC 6.3.5.5). Catalysed by carbamoyl-phosphate synthase large subunit: carB; carbamoyl-phosphate synthase small subunit: carA.
  Glutaminyl-tRNA <=> L-Glutamyl-tRNA(Gln). Glutaminyl-tRNA + L-Glutamate + Orthophosphate + ADP <=> L-Glutamyl-tRNA(Gln) + L-Glutamine + ATP + H2O (R03905, EC 6.3.5.7). Catalysed by aspartyl-tRNA(Asn)/glutamyl-tRNA(Gln) amidotransferase subunit A: gatA (MN200_04440); aspartyl-tRNA(Asn)/glutamyl-tRNA(Gln) amidotransferase subunit B: gatB (MN200_04435); aspartyl-tRNA(Asn)/glutamyl-tRNA(Gln) amidotransferase subunit C: gatC (MN200_04445).
  3'-CMP <=> Cytidine. 3'-CMP + H2O <=> Cytidine + Orthophosphate (R02370, EC 3.1.3.6). Catalysed by 5'/3'-nucleotidase: surE.
  3-Hydroxyisovaleryl-CoA <=> 3-Methylcrotonyl-CoA. 3-Hydroxyisovaleryl-CoA <=> 3-Methylcrotonyl-CoA + H2O (R04137, EC 4.2.1.17). Catalysed by 3-hydroxyacyl-CoA dehydrogenase / enoyl-CoA hydratase / 3-hydroxybutyryl-CoA epimerase / enoyl-CoA isomerase: fadB.
  (2S,3S)-3-Hydroxy-2-methylbutanoyl-CoA <=> 2-Methylacetoacetyl-CoA. (2S,3S)-3-Hydroxy-2-methylbutanoyl-CoA + NAD+ <=> 2-Methylacetoacetyl-CoA + NADH + H+ (R04203, EC 1.1.1.35). Catalysed by 3-hydroxyacyl-CoA dehydrogenase / enoyl-CoA hydratase / 3-hydroxybutyryl-CoA epimerase / enoyl-CoA isomerase: fadB.
  (2S,3S)-3-Hydroxy-2-methylbutanoyl-CoA <=> 2-Methylbut-2-enoyl-CoA. (2S,3S)-3-Hydroxy-2-methylbutanoyl-CoA <=> 2-Methylbut-2-enoyl-CoA + H2O (R04204, EC 4.2.1.17). Catalysed by 3-hydroxyacyl-CoA dehydrogenase / enoyl-CoA hydratase / 3-hydroxybutyryl-CoA epimerase / enoyl-CoA isomerase: fadB.
  2-Methylbut-2-enoyl-CoA <=> (S)-2-Methylbutanoyl-CoA. (S)-2-Methylbutanoyl-CoA + Acceptor <=> 2-Methylbut-2-enoyl-CoA + Reduced acceptor (R03172, EC 1.3.8.7). Catalysed by acyl-CoA dehydrogenase: MN200_08195, MN200_08720.
  Selenohomocysteine <=> L-Selenomethionine. Selenohomocysteine + 5-Methyltetrahydropteroyltri-L-glutamate <=> L-Selenomethionine + Tetrahydropteroyltri-L-glutamate (R09365, EC 2.1.1.13). Catalysed by 5-methyltetrahydrofolate--homocysteine methyltransferase: metH.
  L-Selenomethionine <=> Selenomethionyl-tRNA(Met). ATP + L-Selenomethionine + tRNA(Met) <=> AMP + Diphosphate + Selenomethionyl-tRNA(Met) (R04773, EC 6.1.1.10). Catalysed by methionyl-tRNA synthetase: metG (MN200_04790).
  Guanosine 3'-phosphate <=> Guanosine. Guanosine 3'-phosphate + H2O <=> Guanosine + Orthophosphate (R02148, EC 3.1.3.6). Catalysed by 5'/3'-nucleotidase: surE.
  Chloroacetic acid <=> Glycolate. Chloroacetic acid + H2O <=> Glycolate + Hydrochloric acid (R05287, EC 3.8.1.2). Catalysed by 2-haloacid dehalogenase: MN200_09025.
  (S)-2-Aminobutanoate <=> gamma-L-Glutamyl-L-2-aminobutyrate. ATP + L-Glutamate + (S)-2-Aminobutanoate <=> ADP + Orthophosphate + gamma-L-Glutamyl-L-2-aminobutyrate (R10993, EC 6.3.2.2). Catalysed by glutamate---cysteine ligase: gshA.
  gamma-L-Glutamyl-L-2-aminobutyrate <=> Ophthalmate. ATP + gamma-L-Glutamyl-L-2-aminobutyrate + Glycine <=> ADP + Orthophosphate + Ophthalmate (R10994, EC 6.3.2.3). Catalysed by glutathione synthase: gshB.

[Other genes on the map]
  cydX (MN200_09530): cytochrome bd-I ubiquinol oxidase subunit X [K00424; EC 7.1.1.7]
  atpB (MN200_00795): F-type H+-transporting ATPase subunit a [K02108]
  atpE (MN200_00800): F-type H+-transporting ATPase subunit c [K02110]
  atpA (MN200_00815): F-type H+/Na+-transporting ATPase subunit alpha [K02111; EC 7.1.2.2, 7.2.2.1]
  atpD (MN200_00825): F-type H+/Na+-transporting ATPase subunit beta [K02112; EC 7.1.2.2, 7.2.2.1]
  atpG (MN200_00820): F-type H+-transporting ATPase subunit gamma [K02115]
  ftsI (MN200_14695): cell division protein FtsI (penicillin-binding protein 3) [K03587; EC 3.4.16.4]
  mtgA (MN200_05240): peptidoglycan glycosyltransferase [K03814; EC 2.4.99.28]
  mrcB (MN200_10955): penicillin-binding protein 1B [K05365; EC 2.4.99.28, 3.4.16.4]
  ponA (MN200_14670): penicillin-binding protein 1A [K05366; EC 2.4.99.28, 3.4.16.4]
  mrdA (MN200_05435): penicillin-binding protein 2 [K05515; EC 3.4.16.4]
  MN200_09345: D-alanyl-D-alanine carboxypeptidase PBP6B [K07258; EC 3.4.16.4]

[Modules complete in this genome]
  Valine/isoleucine biosynthesis, pyruvate => valine / 2-oxobutanoate => isoleucine (M00019)
  Serine biosynthesis, glycerate-3P => serine (M00020)
  Cysteine biosynthesis, serine => cysteine (M00021)
  Shikimate pathway, phosphoenolpyruvate + erythrose-4P => chorismate (M00022)
  Tryptophan biosynthesis, chorismate => tryptophan (M00023)
  Phenylalanine biosynthesis, chorismate => phenylpyruvate => phenylalanine (M00024)
  Histidine biosynthesis, PRPP => histidine (M00026)
  Ornithine biosynthesis, glutamate => ornithine (M00028)
  De novo purine biosynthesis, PRPP + glutamine => IMP (M00048)
  Adenine ribonucleotide biosynthesis, IMP => ADP,ATP (M00049)
  CMP-KDO biosynthesis, ribulose-5P => CMP-KDO (M00063)
  NADH:quinone oxidoreductase, prokaryotes (M00144)
  Succinate dehydrogenase, prokaryotes (M00149)
  Citrate cycle, first carbon oxidation, oxaloacetate => 2-oxoglutarate (M00010)
  Citrate cycle, second carbon oxidation, 2-oxoglutarate => oxaloacetate (M00011)
  Glyoxylate cycle (M00012)
  Gluconeogenesis, oxaloacetate => fructose-6P (M00003)
  PRPP biosynthesis, ribose-5P => PRPP (M00005)
  Glutathione biosynthesis, glutamate => glutathione (M00118)
  Pantothenate biosynthesis, valine/L-aspartate => pantothenate (M00119)
  Pentose phosphate pathway, non-oxidative phase, fructose-6P => ribose-5P (M00007)
  Proline biosynthesis, glutamate => proline (M00015)
  Lysine biosynthesis, succinyl-DAP pathway, aspartate => lysine (M00016)
  Coenzyme A biosynthesis, pantothenate => CoA (M00120)
  Heme biosynthesis, plants and bacteria, glutamate => heme (M00121)
  Biotin biosynthesis, pimeloyl-ACP/CoA => biotin (M00123)
  Betaine biosynthesis, choline => betaine (M00555)
  Isoleucine biosynthesis, threonine => 2-oxobutanoate => isoleucine (M00570)
  Pimeloyl-ACP biosynthesis, BioC-BioH pathway, malonyl-ACP => pimeloyl-ACP (M00572)
  F-type ATPase, prokaryotes and chloroplasts (M00157)
  Phosphate acetyltransferase-acetate kinase pathway, acetyl-CoA => acetate (M00579)
  Leucine biosynthesis, 2-oxoisovalerate => 2-oxoisocaproate (M00432)
  Fatty acid biosynthesis, elongation (M00083)
  beta-Oxidation (M00087)
  Phosphatidylethanolamine (PE) biosynthesis, PA => PS => PE (M00093)
  Arginine biosynthesis, ornithine => arginine (M00844)
  dTDP-L-Rha biosynthesis, Glc-1P => dTDP-L-Rha (M00793)
  Lipoic acid biosynthesis, plants and bacteria, octanoyl-ACP => dihydrolipoyl-E2/H (M00881)
  Pyrimidine deoxyribonucleotide biosynthesis, UDP => dTTP (M00938)
  Proline degradation, proline => glutamate (M00970)
  UDP-GlcNAc biosynthesis, prokaryotes, Fru-6P => UDP-GlcNAc (M00909)
  Thiamine salvage pathway, HMP/HET => TMP (M00899)
  UDP-MurNAc biosynthesis, Fru-6P => UDP-MurNAc (M00995)
  PreQ1 biosynthesis, GTP => 7-Aminomethyl-7-deazaguanine (M00988)
  Methylcitrate cycle (M00982)
